One subsystem of AGORA2 Staphylococcus lugdunensis M23590, a genome-scale metabolic model of Staphylococcus lugdunensis M23590, version 2.01: 37 reactions and 33 genes.

1. (S)-2-methylbutanoyl-CoA:enzyme N6-(dihydrolipoyl)lysine S-(2-methylbutanoyl)transferase, EC 2.3.1.168
   2-methylbutanoyl-CoA(4-) + dihydrolipoamide ⇌ S-(2-Methylbutanoyl)-dihydrolipoamide + Coenzyme A  (cytosol)
   Genes: HMPREF0790_RS01585

2. 3-methylbutanoyl-CoA:enzyme N6-(dihydrolipoyl)lysine, EC 2.3.1.168
   dihydrolipoamide + Isovaleryl-CoA ⇌ S-(2-Methylbutanoyl)-dihydrolipoamide + Coenzyme A  (cytosol)
   Genes: HMPREF0790_RS01585

3. LPAMMBT2, EC 1.2.4.4
   2-Methyl-1-hydroxybutyl-TPP + lipoamide ⇌ S-(2-Methylbutanoyl)-dihydrolipoamide + Thiamine diphosphate  (cytosol)
   Genes: HMPREF0790_RS01575 and HMPREF0790_RS01580

4. Branched-chain alpha-keto acid dehydrogenase, E1 component, beta subunit (EC 1.2.4.4)
   3-methyl-2-oxobutanoate + proton + Thiamine diphosphate → 2-Methyl-1-hydroxypropyl-TPP + Carbon dioxide  (cytosol)
   Genes: HMPREF0790_RS01575 and HMPREF0790_RS01580

5. LPAMMPT, EC 1.2.4.4
   2-Methyl-1-hydroxypropyl-TPP + lipoamide ⇌ S-(2-Methylpropanoyl)-dihydrolipoamide + Thiamine diphosphate  (cytosol)
   Genes: HMPREF0790_RS01575 and HMPREF0790_RS01580

6. 2-methylpropanoyl-coa[c]:enzyme N6-(dihydrolipoyl)lysine, EC 2.3.1.168
   dihydrolipoamide + isobutyryl-CoA(4-) ⇌ S-(2-Methylpropanoyl)-dihydrolipoamide + Coenzyme A  (cytosol)
   Genes: HMPREF0790_RS01585

7. 3 methyl 2 oxopentanoate decarboxylase, EC 1.2.4.4
   3-methyl-2-oxopentanoate + proton + Thiamine diphosphate → 2-Methyl-1-hydroxybutyl-TPP + Carbon dioxide  (cytosol)
   Genes: HMPREF0790_RS01580 and HMPREF0790_RS01575

8. 4-methyl-2-oxopentanoate decarboxylase, EC 1.2.4.4
   4-methyl-2-oxopentanoate + proton + Thiamine diphosphate → 3-Methyl-1-hydroxybutyl-TPP + Carbon dioxide  (cytosol)
   Genes: HMPREF0790_RS01575 and HMPREF0790_RS01580

9. LPAMMBT, EC 1.2.4.4
   3-Methyl-1-hydroxybutyl-TPP + lipoamide ⇌ S-(3-Methylbutanoyl)-dihydrolipoamide + Thiamine diphosphate  (cytosol)
   Genes: HMPREF0790_RS01580 and HMPREF0790_RS01575

10. (S)-2-Aceto-2-hydroxybutanoate pyruvate-lyase (carboxylating), EC 2.2.1.6
   2-Oxobutanoate + Hydroxy ethyl Thiamin diphosphate ⇌ (S)-2-Aceto-2-hydroxybutanoate + Thiamine diphosphate  (cytosol)
   Genes: 525377.3.2328_6.peg or 525377.3.2329_7.peg

11. (S)-2-Aceto-2-hydroxybutanoate isomerase, EC 1.1.1.86, 5.4.99.3
   (S)-2-Aceto-2-hydroxybutanoate ⇌ (R)-3-Hydroxy-3-methyl-2-oxopentanoate  (cytosol)
   Genes: (WP_002461440.1 or HMPREF0790_RS11675) or (HMPREF0790_RS11675 or WP_002461440.1)

12. (R)-2,3-Dihydroxy-3-methylpentanoate:NADP+ oxidoreductase, EC 1.1.1.86
   (R)-2,3-Dihydroxy-3-methylpentanoate + Nicotinamide adenine dinucleotide phosphate ⇌ (R)-3-Hydroxy-3-methyl-2-oxopentanoate + proton + Nicotinamide adenine dinucleotide phosphate - reduced  (cytosol)
   Genes: (WP_002461440.1 or HMPREF0790_RS11675) or (WP_002461440.1 or HMPREF0790_RS11675)

13. ketol-acid reductoisomerase (2-Acetolactate), EC 1.1.1.86
   (S)-2-Aceto-2-hydroxybutanoate + proton + Nicotinamide adenine dinucleotide phosphate - reduced ⇌ (R)-2,3-Dihydroxy-3-methylpentanoate + Nicotinamide adenine dinucleotide phosphate  (cytosol)
   Genes: 525377.3.2330.peg

14. Dihydroxy-acid dehydratase (2,3-dihydroxy-3-methylpentanoate), EC 4.2.1.9
   (R)-2,3-Dihydroxy-3-methylpentanoate → 3-methyl-2-oxopentanoate + Water  (cytosol)
   Genes: 525377.3.2327.peg

15. Isoleucine Transaminase, EC 2.6.1.42
   2-Oxoglutarate + L-isoleucine ⇌ 3-methyl-2-oxopentanoate + L-glutamate  (cytosol)
   Genes: 525377.3.101_18.peg

16. Leucine Transaminase, EC 2.6.1.42, 2.6.1.6, 2.6.1.67
   2-Oxoglutarate + L-leucine ⇌ 4-methyl-2-oxopentanoate + L-glutamate  (cytosol)
   Genes: 525377.3.101_18.peg

17. Valine Transaminase, EC 2.6.1.42, 2.6.1.6
   2-Oxoglutarate + L-valine ⇌ 3-methyl-2-oxobutanoate + L-glutamate  (cytosol)
   Genes: 525377.3.101_18.peg

18. 3-methyl-2-oxobutanoate synthase, EC 2.3.3.13, 4.1.3.12
   3-Carboxy-3-hydroxy-4-methylpentanoate + Coenzyme A + proton ⇌ 3-methyl-2-oxobutanoate + Acetyl-CoA + Water  (cytosol)
   Genes: 525377.3.2331.peg

19. pyruvatethiamin diphosphate acetaldehydetransferase, EC 2.2.1.6
   proton + Pyruvate + Thiamine diphosphate → Carbon dioxide + Hydroxy ethyl Thiamin diphosphate  (cytosol)
   Genes: (WP_002460779.1 or HMPREF0790_RS09165) or (HMPREF0790_RS11665 and HMPREF0790_RS11670) or HMPREF0790_RS08290 or (HMPREF0790_RS03440 and HMPREF0790_RS03445) or (WP_002460540.1 or AL499_RS11330) or (WP_002460779.1 or HMPREF0790_RS09165)

20. 2-Acetolactate pyruvate-lyase (carboxylating), EC 2.2.1.6
   (S)-2-Acetolactate + Thiamine diphosphate ⇌ Hydroxy ethyl Thiamin diphosphate + Pyruvate  (cytosol)
   Genes: 525377.3.2328_6.peg or 525377.3.2329_7.peg

21. acetolactate synthase, EC 2.2.1.6
   proton + 2 Pyruvate → (S)-2-Acetolactate + Carbon dioxide  (cytosol)
   Genes: WP_002460540.1 or AL499_RS11330

22. (S)-2-Acetolactate isomerase, EC 5.4.99.3, 1.1.1.86
   (S)-2-Acetolactate ⇌ 2-Oxo-3-hydroxyisovalerate  (cytosol)
   Genes: 525377.3.2330.peg

23. ketol-acid reductoisomerase (2,3-dihydroxy-3-methylbutanoate), EC 1.1.1.86
   (R)-2,3-Dihydroxy-3-methylbutanoate + Nicotinamide adenine dinucleotide phosphate ⇌ 2-Oxo-3-hydroxyisovalerate + proton + Nicotinamide adenine dinucleotide phosphate - reduced  (cytosol)
   Genes: 525377.3.2330.peg

24. ketol-acid reductoisomerase (2,3-dihydroxy-3-methylbutanoate), EC 1.1.1.86
   (R)-2,3-Dihydroxy-3-methylbutanoate + Nicotinamide adenine dinucleotide phosphate ⇌ (S)-2-Acetolactate + proton + Nicotinamide adenine dinucleotide phosphate - reduced  (cytosol)
   Genes: 525377.3.2330.peg

25. Lipoamide synthase, EC 1.2.4.1
   S-Acetyldihydrolipoamide + Thiamine diphosphate → Hydroxy ethyl Thiamin diphosphate + lipoamide  (cytosol)
   Genes: HMPREF0790_RS03445 and HMPREF0790_RS03440

26. (S)-2-methylbutanoyl-CoA:oxygen 2,3-oxidoreductase, EC 1.3.8.1
   2 2-methylbutanoyl-CoA(4-) + O2 → 2 2-methylcrotonoyl-CoA(4-) + 2 Water  (cytosol)
   Genes: HMPREF0790_RS06655

27. acyl-CoA dehydrogenase (Isobutiryl-CoA), EC 1.3.8.1
   2 isobutyryl-CoA(4-) + O2 → 2 2-Methylprop-2-enoyl-CoA + 2 Water  (cytosol)
   Genes: HMPREF0790_RS06655

28. (2S)-alpha-Leucine 2,3-aminomutase
   L-leucine ⇌ (3R)-beta-Leucine  (cytosol)
   Genes: HMPREF0790_RS03680 or WP_002459474.1

29. dihydroxy-acid dehydratase (2,3-dihydroxy-3-methylbutanoate), EC 4.2.1.9
   (R)-2,3-Dihydroxy-3-methylbutanoate → 3-methyl-2-oxobutanoate + Water  (cytosol)
   Genes: 525377.3.2327.peg

30. 3 hydroxyisobutyrate dehydrogenase, EC 1.1.1.31
   3-hydroxy-2-methylpropanoate + Nicotinamide adenine dinucleotide → 2-methyl-3-oxopropanoate + proton + Nicotinamide adenine dinucleotide - reduced  (cytosol)
   Genes: WP_002460160.1 or HMPREF0790_RS06895

31. (2R,3S)-3-methylmalate:NAD+ oxidoreductase
   D-erythro-3-Methylmalate + Nicotinamide adenine dinucleotide → 2-Oxobutanoate + Carbon dioxide + Nicotinamide adenine dinucleotide - reduced  (cytosol)
   Genes: 525377.3.2332.peg

32. 3-isopropylmalate dehydrogenase (EC 1.1.1.85)
   3-Carboxy-2-hydroxy-4-methylpentanoate + Nicotinamide adenine dinucleotide ⇌ 3-Carboxy-4-methyl-2-oxopentanoate + proton + Nicotinamide adenine dinucleotide - reduced  (cytosol)
   Genes: 525377.3.2332.peg

33. 2-Oxo-4-methyl-3-carboxypentanoate decarboxylation, EC 1.1.1.85
   3-Carboxy-4-methyl-2-oxopentanoate + proton → 4-methyl-2-oxopentanoate + Carbon dioxide  (cytosol)

34. 3-isopropylmalate dehydratase, EC 4.2.1.33
   3-Carboxy-2-hydroxy-4-methylpentanoate ⇌ 2-Isopropylmaleate + Water  (cytosol)
   Genes: 525377.3.2333_15.peg or 525377.3.2334_16.peg

35. 2-isopropylmalate hydratase, EC 4.2.1.33
   2-Isopropylmaleate + Water ⇌ 3-Carboxy-3-hydroxy-4-methylpentanoate  (cytosol)
   Genes: 525377.3.2333_15.peg or 525377.3.2334_16.peg

36. 2-Methylacetyl-CoA thiolase, EC 2.3.1.16
   2-methylacetoacetyl-CoA(4-) + Coenzyme A → Acetyl-CoA + Propanoyl-CoA  (cytosol)
   Genes: HMPREF0790_RS08050 or WP_002460473.1 or HMPREF0790_RS02875

37. L-Valine carboxy-lyase
   proton + L-valine ⇌ Carbon dioxide + Isobutylamine  (cytosol)
   Genes: HMPREF0790_RS11935 or WP_002461494.1

Subsystem: Valine, leucine, and isoleucine metabolism